One subsystem of SRR9220472.asm1 (Gibbons-Lab/2021_microbiome_course_data), a genome-scale metabolic model of an organism or community that the file does not name: 3 reactions and 2 genes.
The model file names no subsystems; reactions are grouped by the subsystem or pathway that their identifiers have in BiGG, VMH, KEGG or MetaCyc, so a group may be only a fragment of its pathway.

1. Chloramphenicol extrusion via ABC system
   ATP [cytosol] + Chloramphenicol [cytosol] + H2O [cytosol] → ADP [cytosol] + Chloramphenicol [extracellular space] + H+ [cytosol] + Phosphate [cytosol]
   Genes: k141_7_495

2. Formaldehyde extrusion  pp
   Formaldehyde [cytosol] + H+ [periplasm] → Formaldehyde [periplasm] + H+ [cytosol]
   Genes: k141_15_152

3. Phenylethanol extrusiont via ABC system
   ATP [cytosol] + H2O [cytosol] + Phenylethyl alcohol [cytosol] → ADP [cytosol] + H+ [cytosol] + Phenylethyl alcohol [extracellular space] + Phosphate [cytosol]
   Genes: k141_7_495

Subsystem: Transport, solvent extrusion